One subsystem of Model Exported from COBRA Toolbox (emilpaulitz/PCM), a genome-scale metabolic model of an organism or community that the file does not name: 4 reactions and 4 genes.

reaction | equation | compartment | EC | gene rule | PMID
CBP synthase | H2O, water + 2 Adenosine 5-triphosphate + Glutamine + Bicarbonate -> 2 Adenosine 5-diphosphate + Orthophosphate + Glutamate + 2 H+, proton + Carbamoyl phosphate | chloroplast | 6.3.5.5 | ATShahdara_1G36660 and ATShahdara_3G36900 | -
Gln synthetase | Adenosine 5-triphosphate + Glutamate + Ammonia -> Adenosine 5-diphosphate + Orthophosphate + Glutamine + H+, proton | chloroplast | 6.3.1.2 | ATShahdara_5G35900 | -
Carbamoyl-phosphate:L-ornithine carbamoyltransferase | L-Ornithine + Carbamoyl phosphate -> Orthophosphate + L-Citrulline | chloroplast | 2.1.3.3 | ATShahdara_1G67520 | -
Carbamoyl-phosphate:L-ornithine carbamoyltransferase (reversible) | Orthophosphate + L-Citrulline -> L-Ornithine + Carbamoyl phosphate | chloroplast | 2.1.3.3 | ATShahdara_1G67520 | -

Genes: ATShahdara_1G36660, ATShahdara_3G36900, ATShahdara_5G35900, ATShahdara_1G67520

Subsystem: MetaCyc:ornithine-citrulline shuttle